L-valine degradation I in an organism or community that the file does not name
Subsystem of SGB_006 (petemeng/metagenomics-best-practices), a genome-scale metabolic model of an organism or community that the file does not name. It holds 21 reactions and 13 genes.

reaction | equation | compartment | EC | gene rule | PMID
2-Methyl-3-oxopropanoate:NAD+ oxidoreductase (CoA-propanoylating) | NAD + CoA + 3-Oxo-2-methylpropanoate -> CO2 + NADH + Propionyl-CoA | cytosol | 1.2.1.27 | SGB_006__k141_37182_3 or SGB_006__k141_39141_5 or SGB_006__k141_51712_3 | -
L-Leucine:2-oxoglutarate aminotransferase | 2-Oxoglutarate + L-Leucine <-> L-Glutamate + 4MOP | cytosol | 2.6.1.6, 2.6.1.42 | SGB_006__k141_12760_2 or SGB_006__k141_36432_2 or SGB_006__k141_54292_2 | -
L-Valine:2-oxoglutarate aminotransferase | 2-Oxoglutarate + L-Valine <-> L-Glutamate + 3-Methyl-2-oxobutanoate | cytosol | 2.6.1.6, 2.6.1.42 | SGB_006__k141_12760_2 or SGB_006__k141_36432_2 or SGB_006__k141_54292_2 | -
L-Isoleucine:2-oxoglutarate aminotransferase | 2-Oxoglutarate + L-Isoleucine <-> L-Glutamate + 3MOP | cytosol | 2.6.1.6, 2.6.1.42 | SGB_006__k141_12760_2 or SGB_006__k141_36432_2 or SGB_006__k141_54292_2 | -
(S)-3-methyl-2-oxopentanoate:NAD+ 2-oxidoreductase (CoA-methylbutanoylating) | NAD + CoA + 3MOP -> CO2 + NADH + 2-Methylbutyryl-CoA | cytosol | 1.2.1.25 | SGB_006__k141_52449_2 or SGB_006__k141_8502_9 | -
Branched-chain acyl-CoA dehydrogenase | H+ + FAD + 2-Methylbutyryl-CoA <-> FADH2 + Tiglyl-CoA | cytosol | 1.3.8.5 | SGB_006__k141_9946_2 | -
2-methyl-branched-chain-acyl-CoA:NAD+ 2-oxidoreductase | H+ + NADH + Tiglyl-CoA -> NAD + 2-Methylbutyryl-CoA | cytosol | 1.3.8.5 | SGB_006__k141_9946_2 | -
3-methyl-2-oxobutanoate:NAD+ oxidoreductase (CoA-mehtylpropanoylating) | NAD + CoA + 3-Methyl-2-oxobutanoate -> CO2 + NADH + Isobutyryl-CoA | cytosol | 1.2.1.25 | SGB_006__k141_52449_2 or SGB_006__k141_8502_9 | -
isobutyryl-CoA dehydrogenase | H+ + FAD + Isobutyryl-CoA <-> FADH2 + Methacrylyl-CoA | cytosol | 1.3.8.5 | SGB_006__k141_9946_2 | -
(S)-3-Hydroxyisobutyryl-CoA hydro-lyase | H2O + Methacrylyl-CoA <-> (S)-3-Hydroxyisobutyryl-CoA | cytosol | 4.2.1.17 | SGB_006__k141_11531_13 or SGB_006__k141_6409_2 | -
(S)-3-Hydroxyisobutyryl-CoA hydrolase | H2O + (S)-3-Hydroxyisobutyryl-CoA -> H+ + CoA + 3-Hydroxyisobutyrate | cytosol | 3.1.2.4 | SGB_006__k141_46556_2 or SGB_006__k141_9946_1 | -
4-methyl-2-oxopentanoate:NAD+ oxidoreductase (CoA-mehtylpropanoylating) | NAD + CoA + 4MOP -> CO2 + NADH + Isovaleryl-CoA | cytosol | 1.2.1.25 | SGB_006__k141_52449_2 or SGB_006__k141_8502_9 | -
(S)-3-Hydroxybutanoyl-CoA hydro-lyase | (S)-3-Hydroxybutyryl-CoA <-> H2O + Crotonyl-CoA | cytosol | 4.2.1.55 | - | -
(3R)-3-Hydroxybutanoyl-CoA hydro-lyase | (R)-3-Hydroxybutanoyl-CoA <-> H2O + Crotonyl-CoA | cytosol | 4.2.1.55 | - | -
rxn03874 | H2O + H+ + Crotonyl-CoA <-> 3-Hydroxybutanoyl-CoA | cytosol | 4.2.1.55 | - | -
rxn02261 | H2O + 3-Hydroxypropanoyl-CoA -> 2 H+ + CoA + Hydracrylic acid | cytosol | 3.1.2.4 | SGB_006__k141_46556_2 or SGB_006__k141_9946_1 | -
3-Hydroxy-2-methylpropanoyl-CoA hydrolase | H2O + 3-Hydroxyisobutyryl-CoA -> 2 H+ + CoA + 3-Hydroxyisobutyrate | cytosol | 3.1.2.4 | SGB_006__k141_46556_2 or SGB_006__k141_9946_1 | -
3-Oxopropanoate:NAD+ oxidoreductase (decarboxylating, CoA-acetylating) | H2O + NAD + CoA + 3-Oxo-2-methylpropanoate -> H+ + NADH + H2CO3 + Propionyl-CoA | cytosol | 1.2.1.27 | SGB_006__k141_37182_3 or SGB_006__k141_39141_5 or SGB_006__k141_51712_3 | -
3-Hydroxy-2-methylpropanoyl-CoA hydrolase | H2O + 3-Hydroxyisobutyryl-CoA -> 2 H+ + CoA + (2R)-3-hydroxy-2-methylpropanoate | cytosol | 3.1.2.4 | SGB_006__k141_46556_2 or SGB_006__k141_9946_1 | -
3-Hydroxy-2-methylpropanoate:NAD+ oxidoreductase | NAD + (2R)-3-hydroxy-2-methylpropanoate <-> H+ + NADH + (2S)-2-methyl-3-oxopropanoate | cytosol | 1.1.1.35 | SGB_006__k141_11531_13 or SGB_006__k141_6409_2 | -
(S)-Methylmalonate semialdehyde:NAD+ oxidoreductase (CoA-propanoylating) | NAD + CoA + (2S)-2-methyl-3-oxopropanoate -> CO2 + NADH + Propionyl-CoA | cytosol | 1.2.1.27 | SGB_006__k141_37182_3 or SGB_006__k141_39141_5 or SGB_006__k141_51712_3 | -